One subsystem of GCF_964240785.1 (pascalaldo/bigg_models_data), a genome-scale metabolic model of an organism or community that the file does not name: 3 reactions.
The model file names no subsystems; reactions are grouped by the subsystem or pathway that their identifiers have in BiGG, VMH, KEGG or MetaCyc, so a group may be only a fragment of its pathway.

reaction | equation | compartment | EC | gene rule | PMID
Cellulose synthase  UDP forming | H2O [cytosol] + 4 UDPglucose [cytosol] -> Cellulose (n=4 repeating units) [periplasm] + 4 H+ [cytosol] + 4 UDP [cytosol] | several | - | - | -
Endo 1 4 D glucanase cellolose | Cellulose (n=4 repeating units) + H2O -> 2 Cellobiose | periplasm | - | - | -
Beta glucosidase  periplasmic | Cellobiose + H2O -> 2 D-Glucose | periplasm | - | - | -

Subsystem: Cell Envelope Biosynthesis, Cellulose Metabolism